One subsystem of A. niger genome-scale model (opencobra/cobratoolbox), a genome-scale metabolic model of an organism or community that the file does not name: 5 reactions.

1. Glycerol-3-phosphate O-acyltransferase, EC 2.3.1.15
   0.024 Dodecanoyl-[acp] + 0.013 Tetradecanoyl-[acp] + 0.012 Tetradecenoyl-[acp] + 0.002 Pentadecanoyl-[acp] + 0.154 Hexadecanoyl-[acp] + 0.02 Hexadecenoyl-[acp] + 0.008 Hexadecadienoyl-[acp] + 0.002 Heptadecanoyl-[acp] + 0.026 Octadecanoyl-[acp] + 0.374 Octadecenoyl-[acp] + 0.327 Octadecadienoyl-[acp] + 0.032 Octadecatrienoyl-[acp] + 0.006 Eicosanoyl-[acp] + Glycerol 3-phosphate => Acyl-carrier protein + Monoacylglycerol-3-Phosphate  (cytoplasm)

2. phosphatidate phosphatase, EC 3.1.3.4
   H2O + Monoacylglycerol-3-Phosphate => Monoacylglycerol + Orthophosphate  (cytoplasm)

3. Glycerol-3-phosphate O-acyltransferase, EC 2.3.1.51
   0.024 Dodecanoyl-[acp] + 0.013 Tetradecanoyl-[acp] + 0.012 Tetradecenoyl-[acp] + 0.002 Pentadecanoyl-[acp] + 0.154 Hexadecanoyl-[acp] + 0.02 Hexadecenoyl-[acp] + 0.008 Hexadecadienoyl-[acp] + 0.002 Heptadecanoyl-[acp] + 0.026 Octadecanoyl-[acp] + 0.374 Octadecenoyl-[acp] + 0.327 Octadecadienoyl-[acp] + 0.032 Octadecatrienoyl-[acp] + 0.006 Eicosanoyl-[acp] + Monoacylglycerol-3-Phosphate => Acyl-carrier protein + Diacylglycerol-3-Phosphate  (cytoplasm)

4. phosphatidate phosphatase, EC 3.1.3.4
   Diacylglycerol-3-Phosphate + H2O => Diacylglycerol + Orthophosphate  (cytoplasm)

5. 1-acylglycerol-3-phosphate acyltransferase, EC 2.3.1.20
   0.024 Dodecanoyl-[acp] + 0.013 Tetradecanoyl-[acp] + 0.012 Tetradecenoyl-[acp] + 0.002 Pentadecanoyl-[acp] + 0.154 Hexadecanoyl-[acp] + 0.02 Hexadecenoyl-[acp] + 0.008 Hexadecadienoyl-[acp] + 0.002 Heptadecanoyl-[acp] + 0.026 Octadecanoyl-[acp] + 0.374 Octadecenoyl-[acp] + 0.327 Octadecadienoyl-[acp] + 0.032 Octadecatrienoyl-[acp] + 0.006 Eicosanoyl-[acp] + Diacylglycerol => Acyl-carrier protein + Triacylglycerol  (cytoplasm)

Subsystem: Glycerolipid biosynthesis